(+DemandPHBrxns)_Model (EnuhBlaise/Halomonas-elongata-Genome-Scale-Model): Central Metabolism
Organism: an organism or community that the file does not name
3 reactions and 9 genes.
The model file names no subsystems; reactions are grouped by the subsystem or pathway that their identifiers have in BiGG, VMH, KEGG or MetaCyc, so a group may be only a fragment of its pathway.

- FAD + Glycerol 3-phosphate => Dihydroxyacetone phosphate + FADH2 in the cytosol. Glycerol-3-phosphate dehydrogenase (FAD) (EC 1.1.99.5), encoded by fig_6666666_879901_peg_1036 or fig_6666666_879901_peg_15.
- Myo-Inositol + NAD+ => H+ + NADH + 2-Inosose in the cytosol. Inositol 2-dehydrogenase (EC 1.1.1.18), encoded by fig_6666666_879901_peg_2199 or fig_6666666_879901_peg_3075 or fig_6666666_879901_peg_3247.
- Acetoacetate + Succinyl-CoA => Acetoacetyl-CoA + Succinate in the cytosol. 3-oxoacid CoA-transferase (Succinyl-CoA: acetoacetate) (EC 2.8.3.5), encoded by fig_6666666_879901_peg_2883 or fig_6666666_879901_peg_2884 or fig_6666666_879901_peg_3281 or (fig_6666666_879901_peg_2883 and fig_6666666_879901_peg_2884) or (fig_6666666_879901_peg_3267 and fig_6666666_879901_peg_3281).

Genes: fig_6666666_879901_peg_1036, fig_6666666_879901_peg_15, fig_6666666_879901_peg_2199, fig_6666666_879901_peg_3075, fig_6666666_879901_peg_3247, fig_6666666_879901_peg_2883, fig_6666666_879901_peg_2884, fig_6666666_879901_peg_3281, fig_6666666_879901_peg_3267